Pentose phosphate pathway - Clostridium sp. SY8519
KEGG pathway cls00030
Organism: Clostridium sp. SY8519 (Prokaryotes > Bacteria > Clostridia > Clostridium)
The steps and any description are KEGG's general ones. This genome's genes are matched to them by orthology.
Class: Metabolism > Carbohydrate metabolism

The pentose phosphate pathway is a process of glucose turnover that produces NADPH as reducing equivalents and pentoses as essential parts of nucleotides. There are two different phases in the pathway. One is irreversible oxidative phase in which glucose-6P is converted to ribulose-5P by oxidative decarboxylation, and NADPH is generated. The other is reversible non-oxidative phase in which phosphorylated sugars are interconverted to generate xylulose-5P, ribulose-5P, and ribose-5P. Phosphoribosyl pyrophosphate (PRPP) formed from ribose-5P is an activated compound used in the biosynthesis of histidine and purine/pyrimidine nucleotides. This pathway map also shows the Entner-Doudoroff pathway where 6-P-gluconate is dehydrated and then cleaved into pyruvate and glyceraldehyde-3P.

[Pentose phosphate pathway (Pentose phosphate cycle) (module M00004, partly present)]
1. beta-D-Glucose 6-phosphate => D-Glucono-1,5-lactone 6-phosphate. Reaction R02736 or R10907. No gene is listed for this step.
2. D-Glucono-1,5-lactone 6-phosphate => 6-Phospho-D-gluconate. D-Glucono-1,5-lactone 6-phosphate + H2O <=> 6-Phospho-D-gluconate (R02035, EC 3.1.1.31). Catalysed by 6-phosphogluconolactonase: CXIVA_21810.
3. 6-Phospho-D-gluconate => D-Ribulose 5-phosphate. Reaction R01528 or R10221. No gene is listed for this step.
4. D-Ribulose 5-phosphate <=> D-Xylulose 5-phosphate (R01529, EC 5.1.3.1). Catalysed by ribulose-phosphate 3-epimerase: CXIVA_25890.
5. From the product of step 3: D-Ribulose 5-phosphate <=> D-Ribose 5-phosphate. D-Ribose 5-phosphate <=> D-Ribulose 5-phosphate (R01056, EC 5.3.1.6). Catalysed by ribose 5-phosphate isomerase B: CXIVA_25010.
6. D-Ribose 5-phosphate + D-Xylulose 5-phosphate <=> Sedoheptulose 7-phosphate + D-Glyceraldehyde 3-phosphate. Sedoheptulose 7-phosphate + D-Glyceraldehyde 3-phosphate <=> D-Ribose 5-phosphate + D-Xylulose 5-phosphate (R01641, EC 2.2.1.1). Catalysed by transketolase: CXIVA_09230, CXIVA_09240.
7. Sedoheptulose 7-phosphate + D-Glyceraldehyde 3-phosphate <=> D-Erythrose 4-phosphate + D-Fructose 6-phosphate. Reaction R08575. No gene is listed for this step.
8. D-Erythrose 4-phosphate + D-Xylulose 5-phosphate <=> D-Fructose 6-phosphate + D-Glyceraldehyde 3-phosphate. D-Fructose 6-phosphate + D-Glyceraldehyde 3-phosphate <=> D-Erythrose 4-phosphate + D-Xylulose 5-phosphate (R01067, EC 2.2.1.1). Catalysed by transketolase: CXIVA_09230, CXIVA_09240.
9. D-Fructose 6-phosphate <=> alpha-D-Glucose 6-phosphate. alpha-D-Glucose 6-phosphate <=> D-Fructose 6-phosphate (R13199, EC 5.3.1.9). Catalysed by glucose-6-phosphate isomerase: CXIVA_07590.
10. alpha-D-Glucose 6-phosphate <=> beta-D-Glucose 6-phosphate (R02739, EC 5.3.1.9). Catalysed by glucose-6-phosphate isomerase: CXIVA_07590.

[Formaldehyde assimilation, ribulose monophosphate pathway (module M00345, partly present)]
1. D-Ribulose 5-phosphate + Formaldehyde <=> D-arabino-Hex-3-ulose 6-phosphate. Reaction R05338. No gene is listed for this step.
2. D-arabino-Hex-3-ulose 6-phosphate <=> D-Fructose 6-phosphate. Reaction R05339. No gene is listed for this step.
3. D-Fructose 6-phosphate => D-Fructose 1,6-bisphosphate. ATP + D-Fructose 6-phosphate <=> ADP + D-Fructose 1,6-bisphosphate (R00756, EC 2.7.1.11). Catalysed by 6-phosphofructokinase 1: CXIVA_05280.
4. D-Fructose 1,6-bisphosphate <=> D-Glyceraldehyde 3-phosphate. D-Fructose 1,6-bisphosphate <=> Glycerone phosphate + D-Glyceraldehyde 3-phosphate (R01068, EC 4.1.2.13). Catalysed by fructose-bisphosphate aldolase, class II: Fba (CXIVA_15500), Fba (CXIVA_15920).

[Further reactions]
- D-Ribose 5-phosphate <=> 5-Phospho-alpha-D-ribose 1-diphosphate. ATP + D-Ribose 5-phosphate <=> AMP + 5-Phospho-alpha-D-ribose 1-diphosphate (R01049, EC 2.7.6.1). Catalysed by ribose-phosphate pyrophosphokinase: CXIVA_11620.
- D-Glyceraldehyde => D-Glycerate. D-Glyceraldehyde + H2O + Oxidized ferredoxin <=> D-Glycerate + H+ + Reduced ferredoxin (R08571, EC 1.2.7.5). Catalysed by aldehyde:ferredoxin oxidoreductase: CXIVA_17090.
- D-Fructose 1,6-bisphosphate => D-Fructose 6-phosphate. D-Fructose 1,6-bisphosphate + H2O <=> D-Fructose 6-phosphate + Orthophosphate (R00762, EC 3.1.3.11). Catalysed by fructose-1,6-bisphosphatase III: CXIVA_05500.
- alpha-D-Glucose 6-phosphate <=> beta-D-Fructose 6-phosphate (R02740, EC 5.3.1.9). Catalysed by glucose-6-phosphate isomerase: CXIVA_07590.
- alpha-D-Ribose 1-phosphate <=> D-Ribose 5-phosphate (R01057, EC 5.4.2.2, 5.4.2.7). Catalysed by phosphoglucomutase: CXIVA_11800; phosphopentomutase: CXIVA_24540.
- 2-Deoxy-D-ribose 1-phosphate <=> 2-Deoxy-D-ribose 5-phosphate (R02749, EC 5.4.2.7). Catalysed by phosphopentomutase: CXIVA_24540.
- 2-Deoxy-D-ribose 5-phosphate <=> D-Glyceraldehyde 3-phosphate. 2-Deoxy-D-ribose 5-phosphate <=> D-Glyceraldehyde 3-phosphate + Acetaldehyde (R01066, EC 4.1.2.4). Catalysed by deoxyribose-phosphate aldolase: DeoC (CXIVA_24040).

[Compounds on the reference map, across all species]
Pyruvate; D-Glucose; D-Fructose 6-phosphate; D-Ribose 5-phosphate; D-Glyceraldehyde 3-phosphate; 5-Phospho-alpha-D-ribose 1-diphosphate; D-Ribose; 3-Phospho-D-glycerate; D-Glucono-1,5-lactone; D-Ribulose 5-phosphate; 2-Dehydro-3-deoxy-D-gluconate; beta-D-Glucose; D-Xylulose 5-phosphate; D-Gluconic acid; D-Glycerate; D-Erythrose 4-phosphate; 6-Phospho-D-gluconate; D-Fructose 1,6-bisphosphate; D-Glyceraldehyde; alpha-D-Ribose 1-phosphate; 2-Phospho-D-glycerate; alpha-D-Glucose 6-phosphate; 2-Deoxy-D-ribose 1-phosphate; 2-Deoxy-D-ribose 5-phosphate; D-Ribose 1,5-bisphosphate; beta-D-Glucose 6-phosphate; D-Ribulose 1,5-bisphosphate; 6-Phospho-2-dehydro-D-gluconate; D-Glucono-1,5-lactone 6-phosphate; Deoxyribose; Sedoheptulose; 2-Amino-2-deoxy-D-gluconate; 2-Dehydro-3-deoxy-6-phospho-D-gluconate; Sedoheptulose 7-phosphate; D-arabino-Hex-3-ulose 6-phosphate; 2-Keto-D-gluconic acid; D-Glucosaminate-6-phosphate

[Modules complete in this genome]
- PRPP biosynthesis, ribose-5P => PRPP (M00005)

[Related pathways]
- Glycolysis / Gluconeogenesis; Pentose and glucuronate interconversions; Galactose metabolism; Purine metabolism; Pyrimidine metabolism; Histidine metabolism; Glyoxylate and dicarboxylate metabolism; Vitamin B6 metabolism
